Fatty Acid Metabolism in an organism or community that the file does not name
Subsystem of P1_C6 (Mvgnu/glyclact), a genome-scale metabolic model of an organism or community that the file does not name. It holds 4 reactions.
The model file names no subsystems; reactions are grouped by the subsystem or pathway that their identifiers have in BiGG, VMH, KEGG or MetaCyc, so a group may be only a fragment of its pathway.

1. Fatty acid  CoA ligase  pentanoate (FACOAL50i)
   ATP + CoA + Pentanoate → AMP + Diphosphate + Pentanoyl-CoA  (cytosol)

2. Fatty acid oxidation (tetradecanoate) (FAO1)
   ATP + 7 CoA + 6 FAD + 6 H2O + 6 NAD+ + Tetradecanoate (n-C14:0) → 7 Acetyl-CoA + AMP + 6 FADH2 + 6 H+ + 6 NADH + Diphosphate  (cytosol)

3. FAO11
   ATP + 8 CoA + 6 FAD + 7 H2O + Hexadecenoate (n-C16:1) + 7 NAD+ → 8 Acetyl-CoA + AMP + 6 FADH2 + 7 H+ + 7 NADH + Diphosphate  (cytosol)

4. PLCD
   H2O + Phosphatidyl 1D myo inositol → 1,2-Diacyl-sn-glycerol (dihexadecanoyl, n-C16:0) + H+ + 1D-myo-Inositol 1-phosphate  (cytosol)